ELEG2014-04.16 (LewisLabUCSD/celegans_reconciliation): cysteine and methionine metabolism
Organism: an organism or community that the file does not name
29 reactions and 30 genes.

- tRNAsec + L-serine + ATP -> L-seryl-tRNAsec + diphosphate + AMP in the cytosol. RXN0_2161_c (EC 6.1.1.11), encoded by (sars-2) or (sars-2). PMID 11035803.
- ATP + L-seryl-tRNAsec -> O-phospho-L-seryl-tRNASec + ADP in the cytosol. L-seryl-tRNASec kinase (EC 2.7.1.-), no gene assigned.
- O-phospho-L-seryl-tRNASec + selenophosphate -> L-selenocysteinyl-tRNAsec + H2O + diphosphate in the cytosol. O-phosphoseryl-tRNASec selenium transferase (EC 2.9.1.-), no gene assigned.
- tRNAsec + L-serine + ATP -> L-seryl-tRNAsec + diphosphate + AMP in the mitochondrion. RXN0_2161_m (EC 6.1.1.11), encoded by sars-2. PMID 12529635.
- S-methyl-5-thioadenosine + phosphate <-> adenine + 5-methylthioribose-1-phosphate in the cytosol. 5'-methylthioadenosine phosphorylase (EC 2.4.2.28), encoded by B0228.7.
- 5-methylthioribose-1-phosphate -> 5-methylthioribulose-1-phosphate in the cytosol. 5-methylthioribose-1-phosphate isomerase (EC 5.3.1.23), encoded by C01G10.9.
- 5-methylthioribulose-1-phosphate -> 5-(methylthio)-2,3-dioxopentyl phosphate + H2O in the cytosol. Methylthioribulose 1-phosphate dehydratase (EC 4.2.1.109), encoded by ZC373.5.
- 5-(methylthio)-2,3-dioxopentyl phosphate + H2O -> H+ + 1,2-dihydroxy-5-(methylthio)pent-1-en-3-one + phosphate in the cytosol. acireductone synthase (EC 3.1.3.77), encoded by F58H1.3.
- 1,2-dihydroxy-5-(methylthio)pent-1-en-3-one + oxygen -> H+ + 2-oxo-4-methylthiobutanoate + formate in the cytosol. Acireductone dioxygenase (Fe(2+)-requiring) (EC 1.13.11.54), encoded by F42F12.4.
- 2-oxo-4-methylthiobutanoate + L-glutamate -> L-methionine + 2-oxoglutarate in the cytosol. glutamic phenylpyruvic aminotransferase (EC 2.6.1.5), encoded by tatn-1. PMID 15338614, 17850180.
- L-cysteine + 2-oxoglutarate <-> 3-mercaptopyruvate + L-glutamate in the cytosol. L-Cysteine:2-oxoglutarate aminotransferase (EC 2.6.1.1), encoded by (T01C8.5) or (T01C8.4) or (C14F11.1) or (C14E2.2).
- 3-mercaptopyruvate + hydrogen cyanide -> pyruvate + thiocyanate + H+ in the cytosol. 3-mercaptopyruvate sulfurtransferase (EC 2.8.1.2), encoded by (R186.6) or (H12D21.4) or (F11G11.9) or (D2023.5).
- L-cysteine + H2O <-> ammonia + pyruvate + hydrogen sulfide + H+ in the cytosol. Cysteine Desulfhydrase (EC 4.4.1.1), encoded by (cth-2) or (cth-1) or (C12C8.2). PMID 17676955, 16964508.
- O-acetyl-L-serine + hydrogen sulfide <-> H+ + L-cysteine + acetate in the cytosol. Cysteine synthase (EC 2.5.1.47), encoded by (C17G1.7) or (F59A7.9) or (K10H10.2).
- oxygen + L-cysteine -> H+ + 3-sulfinoalanine in the cytosol. Cysteine dioxygenase (EC 1.13.11.20), encoded by cdo-1.
- 3-sulfinoalanine + 2-oxoglutarate -> L-glutamate + 3-sulfinyl-pyruvate in the cytosol. 3-sulfino-alanine transaminase (irreversible) (EC 2.6.1.1), encoded by (T01C8.5) or (T01C8.4) or (C14F11.1) or (C14E2.2).
- 3-sulfinyl-pyruvate + H2O -> H+ + sulfite + pyruvate in the cytosol. 3-sulfinopyruvate hydrolase (spotaneous reaction) (EC 3.13.1), no gene assigned.
- 5-methyltetrahydropteroyltri-L-glutamate + L-homocysteine <-> tetrahydropteroyltri-L-glutamate + L-methionine in the cytosol. 5-methyltetrahydropteroyltriglutamate--homocysteine S-methyltransferase (EC 2.1.1.14), no gene assigned.
- ATP + L-methionine + H2O -> H+ + phosphate + diphosphate + S-adenosyl-L-methionine in the cytosol. Methionine adenosyltransferase (EC 2.5.1.6), encoded by (sams-5) or (sams-4) or (sams-3) or (sams-1).
- S-adenosyl-L-methionine + tetrahydrofolate <-> S-adenosyl-L-homocysteine + 5-methyl-tetrahydrofolate + H+ in the cytosol. RXN_7605_c (EC 2.1.1.-), no gene assigned.
- S-adenosyl-L-homocysteine + H2O <-> L-homocysteine + adenosine in the cytosol. Adenosylhomocysteinase (EC 3.3.1.1), encoded by ahcy-1.
- L-homocysteine + L-serine <-> H2O + L-cystathionine in the cytosol. Cystathionine β-synthase (EC 4.2.1.22), encoded by (ZC373.1) or (F54A3.4).
- L-cystathionine + H2O -> H+ + ammonia + 2-oxobutanoate + L-cysteine in the cytosol. Cystathionine γ-lyase (EC 4.4.1.1), encoded by (cth-2) or (cth-1) or (C12C8.2). PMID 17676955, 16964508.
- 1,2-dihydroxy-5-(methylthio)pent-1-en-3-one + oxygen <-> H+ + 3-S-methylthiopropionate + formate + carbon monoxide in the cytosol. R146_RXN_c (EC 1.13.11.53), encoded by F42F12.4.
- L-serine + acetyl-CoA -> O-acetyl-L-serine + CoA in the cytosol. serine O-acetyltransferase (EC 2.3.1.30), no gene assigned.
- 3-sulfinyl-pyruvate + H2O -> H+ + sulfite + pyruvate in the mitochondrion. 3-sulfinopyruvate hydrolase (spotaneous reaction) (EC 3.13.1), no gene assigned.
- 2-oxo-4-methylthiobutanoate + L-glutamate -> L-methionine + 2-oxoglutarate in the mitochondrion. glutamic phenylpyruvic aminotransferase (EC 2.6.1.5), encoded by tatn-1. PMID 15338614, 17850180.
- L-cysteine + 2-oxoglutarate <-> 3-mercaptopyruvate + L-glutamate in the mitochondrion. L-Cysteine:2-oxoglutarate aminotransferase (EC 2.6.1.1), encoded by (C44E4.3) or (C14F11.1).
- 3-sulfinoalanine + 2-oxoglutarate -> L-glutamate + 3-sulfinyl-pyruvate in the mitochondrion. 3-sulfino-alanine transaminase (irreversible) (EC 2.6.1.1), encoded by (C44E4.3) or (C14F11.1).

Genes: ZC373.1, F54A3.4, F42F12.4, ZC373.5, C17G1.7, F59A7.9, K10H10.2, ahcy-1, R186.6, H12D21.4, F11G11.9, D2023.5, sars-2, C01G10.9, B0228.7, cth-2, cth-1, C12C8.2, cdo-1, F58H1.3, tatn-1, T01C8.5, T01C8.4, C14F11.1, C14E2.2, C44E4.3, sams-5, sams-4, sams-3, sams-1